EMBL GEMs Comamonas aquatica CJG: Methionine Metabolism
Organism: Comamonas aquatica CJG
15 reactions and 14 genes.
The model file names no subsystems; reactions are grouped by the subsystem or pathway that their identifiers have in BiGG, VMH, KEGG or MetaCyc, so a group may be only a fragment of its pathway.

- S-Adenosyl-L-homocysteine + H2O ⇌ Adenosine + L-Homocysteine in the cytosol. Adenosylhomocysteinase (EC 3.3.1.1), encoded by WP_045265994.1.
- 5-Methyltetrahydrofolate + L-Homocysteine → H+ + L-Methionine + 5,6,7,8-Tetrahydrofolate in the cytosol. Methionine synthase (EC 2.1.1.13), encoded by WP_045266787.1 or WP_083215135.1.
- ATP + H2O + L-Methionine → S-Adenosyl-L-methionine + Phosphate + Diphosphate in the cytosol. Methionine adenosyltransferase (EC 2.5.1.6), encoded by WP_042414700.1.
- Hydrogen peroxide + L-Methionine → H2O + L-Methionine Sulfoxide in the cytosol. Methionine oxidation (spontaneous), spontaneous (no gene).
- L-Methionine Sulfoxide + Reduced thioredoxin → H2O + L-Methionine + Oxidized thioredoxin in the cytosol. L-methionine-S-oxide reductase (EC 1.8.4.14), encoded by WP_045266780.1 or (trxA [WP_043384947_1] and WP_045266780.1).
- Hydrogen peroxide + L-Methionine → H2O + L-methionine-R-sulfoxide in the cytosol. Methionine oxidation 2 (spontaneous), spontaneous (no gene).
- L-methionine-R-sulfoxide + Reduced thioredoxin → H2O + L-Methionine + Oxidized thioredoxin in the cytosol. L-methionine-R-sulfoxide reductase (EC 1.8.4.14), encoded by WP_045266780.1 or (WP_042417992.1 and msrB [WP_043384640_1]) or (msrB [WP_043384640_1] and trxA [WP_043384947_1]).
- 5-Methyltetrahydrofolate + L-Homocysteine → L-Methionine + 5,6,7,8-Tetrahydrofolate in the cytosol. METS (EC 2.1.1.13), encoded by WP_083215135.1.
- S-Adenosyl-L-homocysteine + H2O → Adenine + S-Ribosyl-L-homocysteine in the cytosol. S-adenosylhomocysteine nucleosidase (EC 3.2.2.9), encoded by WP_043378801.1.
- Acetyl-CoA + L-Homoserine ⇌ Coenzyme A + O Acetyl L homoserine in the cytosol. Homoserine O trans acetylase (EC 2.3.1.31), encoded by WP_045266483.1 or (WP_045265812.1 and WP_045267623.1).
- Hydrogen sulfide + O Acetyl L homoserine → Acetate + H+ + L-Homocysteine in the cytosol. O acetylhomoserine  thiol  lyase (EC 2.5.1.49), encoded by WP_045266483.1 or WP_045267051.1.
- L-Homoserine + Succinyl-CoA → Coenzyme A + O-Succinyl-L-homoserine in the cytosol. Homoserine O-succinyltransferase (EC 2.3.1.46), no gene assigned.
- L-Cysteine + O-Succinyl-L-homoserine → L-Cystathionine + H+ + Succinate in the cytosol. O-succinylhomoserine lyase (L-cysteine) (EC 2.5.1.48), encoded by WP_045266483.1.
- L-Cystathionine + H2O → L-Homocysteine + Ammonium + Pyruvate in the cytosol. Cystathionine b-lyase (EC 4.4.1.8), encoded by WP_045266483.1 or WP_045267910.1.
- Hydrogen sulfide + O-Succinyl-L-homoserine → H+ + L-Homocysteine + Succinate in the cytosol. O-succinylhomoserine lyase (H2S) (EC 2.5.1.48), encoded by WP_045266483.1.